# Cardiolipin Biosynthesis CL(18:2(9Z,12Z)/20:0/22:0/22:1(13Z)) (SMP0099798, PW100821)

Organism: Drosophila melanogaster
Category: Metabolite Pathway / Metabolic

## Description
Cardiolipin (CL) is an important component of the inner mitochondrial membrane where it constitutes about 20% of the total lipid composition. It is essential for the optimal function of numerous enzymes that are involved in mitochondrial energy metabolism (Wikipedia). Cardiolipin biosynthesis occurs mainly in the mitochondria, but there also exists an alternative synthesis route for CDP-diacylglycerol that takes place in the endoplasmic reticulum. This second route may supplement this pathway. All membrane-localized enzymes are coloured dark green in the image. First, dihydroxyacetone phosphate (or glycerone phosphate) from glycolysis is used by the cytosolic enzyme glycerol-3-phosphate dehydrogenase [NAD(+)] to synthesize sn-glycerol 3-phosphate. Second, the mitochondrial outer membrane enzyme glycerol-3-phosphate acyltransferase esterifies an acyl-group to the sn-1 position of sn-glycerol 3-phosphate to form 1-acyl-sn-glycerol 3-phosphate (lysophosphatidic acid or LPA). Third, the enzyme 1-acyl-sn-glycerol-3-phosphate acyltransferase converts LPA into phosphatidic acid (PA or 1,2-diacyl-sn-glycerol 3-phosphate) by esterifying an acyl-group to the sn-2 position of the glycerol backbone. PA is then transferred to the inner mitochondrial membrane to continue cardiolipin synthesis. Fourth, magnesium-dependent phosphatidate cytidylyltransferase catalyzes the conversion of PA into CDP-diacylglycerol. Fifth, CDP-diacylglycerol--glycerol-3-phosphate 3-phosphatidyltransferase synthesizes phosphatidylglycerophosphate (PGP). Sixth, phosphatidylglycerophosphatase and protein-tyrosine phosphatase dephosphorylates PGP to form phosphatidylglycerol (PG). Last, cardiolipin synthase catalyzes the synthesis of cardiolipin by transferring a phosphatidyl group from a second CDP-diacylglycerol to PG. It requires a divalent metal cation cofactor.

## Proteins
Phosphatidate cytidylyltransferase (CdsA-RA, B6IDT4); BcDNA.GH07066 (mino, Q9Y137); 1-acyl-sn-glycerol-3-phosphate acyltransferase (Agpat1, Q9VYJ4); Glycerol-3-phosphate dehydrogenase [NAD(+)], cytoplasmic (Gpdh, Q9VML0); CDP-diacylglycerol--glycerol-3-phosphate 3-phosphatidyltransferase (PL D, Q9VE36); Phosphatidylglycerophosphatase and protein-tyrosine phosphatase 1 (PTPMT1, Q9VCI6); Probable cardiolipin synthase (CMP-forming) (CLS, Q9VBN4)

## Metabolites
CDP-DG(18:2(9Z,12Z)/20:0); CDP-DG(22:0/22:1(13Z)); CL(18:2(9Z,12Z)/20:0/22:0/22:1(13Z)); Coenzyme A; Cytidine monophosphate; Cytidine triphosphate; Dihydroxyacetone phosphate; Eicosanoyl-CoA; Glycerol 3-phosphate; Hydrogen Ion; LPA(18:2(9Z,12Z)/0:0); Linoleoyl-CoA; NAD; NADH; PA(18:2(9Z,12Z)/20:0); PG(18:2(9Z,12Z)/20:0); PGP(18:2(9Z,12Z)/20:0); Phosphate; Pyrophosphate; Water

## Steps
1. NADH + Dihydroxyacetone phosphate + Hydrogen Ion => NAD + Glycerol 3-phosphate; enzyme: Glycerol-3-phosphate dehydrogenase [NAD(+)], cytoplasmic (Gpdh)
2. Linoleoyl-CoA + Glycerol 3-phosphate => Coenzyme A + LPA(18:2(9Z,12Z)/0:0); enzyme: BcDNA.GH07066 (mino)
3. Eicosanoyl-CoA + LPA(18:2(9Z,12Z)/0:0) => Coenzyme A + PA(18:2(9Z,12Z)/20:0); enzyme: 1-acyl-sn-glycerol-3-phosphate acyltransferase (Agpat1)
4. Transport: PA(18:2(9Z,12Z)/20:0) [Mitochondrial Outer Membrane] => PA(18:2(9Z,12Z)/20:0) [Mitochondrial Inner Membrane]
5. PA(18:2(9Z,12Z)/20:0) + Cytidine triphosphate => CDP-DG(18:2(9Z,12Z)/20:0) + Pyrophosphate; enzyme: Phosphatidate cytidylyltransferase (CdsA-RA); EC 2.7.7.41
6. CDP-DG(18:2(9Z,12Z)/20:0) + Glycerol 3-phosphate => PGP(18:2(9Z,12Z)/20:0) + Cytidine monophosphate; enzyme: CDP-diacylglycerol--glycerol-3-phosphate 3-phosphatidyltransferase (PL D); EC 2.7.8.5
7. PGP(18:2(9Z,12Z)/20:0) + Water => PG(18:2(9Z,12Z)/20:0) + Phosphate; enzyme: Phosphatidylglycerophosphatase and protein-tyrosine phosphatase 1 (PTPMT1)
8. PG(18:2(9Z,12Z)/20:0) + CDP-DG(22:0/22:1(13Z)) => Cytidine monophosphate + CL(18:2(9Z,12Z)/20:0/22:0/22:1(13Z)); enzyme: Probable cardiolipin synthase (CMP-forming) (CLS)

## Linked pathways
Glycolysis via Dihydroxyacetone phosphate

## References
PMID 21676256, PMID 22409430, PMID 21985965, PMID 10731132, PMID 12537568, PMID 12537572